output (mishakula-group/BioEMMA_article), a genome-scale metabolic model of an organism or community that the file does not name: subsystems with one or two reactions (part 4 of 5)

- H2O + NAD + 2-Hydroxymuconic semialdehyde <-> 2 H+ + NADH + 2-Hydroxymuconate in the cytosol. 2-Hydroxymuconate semialdehyde:NAD+ 6-oxidoreductase (EC 1.2.1.85), encoded by GJPNBCKF_00715 or GJPNBCKF_02933 or GJPNBCKF_03039 or GJPNBCKF_03333 or GJPNBCKF_03979 or GJPNBCKF_04011 or GJPNBCKF_04182.
Subsystem: 2,3-dihydroxybenzoate degradation

- H+ + NADPH + Hg2+ -> NADP + Hg in the cytosol. Hg:NADP+ oxidoreductase (EC 1.16.1.1), encoded by GJPNBCKF_01611 or GJPNBCKF_03326 or GJPNBCKF_04118.
Subsystem: phenylmercury acetate degradation

- H2O + L-Gulonolactone <-> H+ + Gulonate in the cytosol. L-Gulono-1,4-lactone lactonohydrolase (EC 3.1.1.17), no gene assigned.
Subsystem: D-galactose degradation II

- H2O + NAD + Salicylaldehyde <-> 2 H+ + NADH + SALC in the cytosol. salicylaldehyde:NAD+ oxidoreductase (EC 1.2.1.65), encoded by GJPNBCKF_00715 or GJPNBCKF_02933 or GJPNBCKF_03039 or GJPNBCKF_03333 or GJPNBCKF_03409 or GJPNBCKF_03979 or GJPNBCKF_04011 or GJPNBCKF_04182.
Subsystem: carbaryl degradation

- ATP + CoA + 2-Furoate -> PPi + AMP + 2-Furoyl-CoA in the cytosol. 2-Furoate:CoA ligase (AMP-forming) (EC 6.2.1.31), encoded by GJPNBCKF_00184.
Subsystem: 5-hydroxymethylfurfural degradation

- ATP + CoA + 2-Furoate -> PPi + AMP + 2-Furoyl-CoA in the cytosol. 2-Furoate:CoA ligase (AMP-forming) (EC 6.2.1.31), encoded by GJPNBCKF_00184.
Subsystem: furfural degradation

- 5-Dehydroquinate -> H2O + 3-Dehydroshikimate in the cytosol. 3-Dehydroquinate hydro-lyase (EC 4.2.1.10), encoded by GJPNBCKF_00296.
Subsystem: gallate biosynthesis

- S-Adenosyl-L-methionine + N-Acetylserotonin <-> H+ + S-Adenosyl-homocysteine + Melatonin in the cytosol. S-Adenosyl-L-homocysteine:N-acetylserotonin O-methyltransferase (EC 2.1.1.4), encoded by GJPNBCKF_00436.
- S-Adenosyl-L-methionine + 5-Hydroxyindoleacetate <-> H+ + S-Adenosyl-homocysteine + 5-Methoxyindoleacetate in the cytosol. S-Adenosyl-L-methionine:N-acetylserotonin O-methyltransferase (EC 2.1.1.4), encoded by GJPNBCKF_00436.
Subsystem: serotonin and melatonin biosynthesis

- CO2 + ATP + 7-8-Diaminononanoate -> Phosphate + 3 H+ + ADP + Dethiobiotin in the cytosol. 7,8-Diaminononanoate:carbon-dioxide cyclo-ligase (EC 6.3.3.3), encoded by GJPNBCKF_00625.
- 2 S-Adenosyl-L-methionine + Dethiobiotin + 2 Reducedferredoxin + S -> 2 L-Methionine + BIOT + 2 5'-Deoxyadenosine + 2 Oxidizedferredoxin in the cytosol. Dethiobiotin:sulfur sulfurtransferase (EC 2.8.1.6), encoded by GJPNBCKF_00628.
Subsystem: biotin biosynthesis from 8-amino-7-oxononanoate II

- CO2 + ATP + 7-8-Diaminononanoate -> Phosphate + 3 H+ + ADP + Dethiobiotin in the cytosol. 7,8-Diaminononanoate:carbon-dioxide cyclo-ligase (EC 6.3.3.3), encoded by GJPNBCKF_00625.
- 2 S-Adenosyl-L-methionine + Dethiobiotin + 2 Reducedferredoxin + S -> 2 L-Methionine + BIOT + 2 5'-Deoxyadenosine + 2 Oxidizedferredoxin in the cytosol. Dethiobiotin:sulfur sulfurtransferase (EC 2.8.1.6), encoded by GJPNBCKF_00628.
Subsystem: biotin biosynthesis from 8-amino-7-oxononanoate III

- ATP + CoA + Pimelate -> PPi + H+ + AMP + Pimeloyl-CoA in the cytosol. 6-Carboxyhyxanoate:CoA ligase (AMP-forming) (EC 6.2.1.14), encoded by GJPNBCKF_01303.
- H+ + L-Alanine + Pimeloyl-CoA -> CO2 + CoA + 8-Amino-7-oxononanoate in the cytosol. 6-Carboxyhexanoyl-CoA:L-alanine C-carboxyhexanoyltransferase (decarboxylating) (EC 2.3.1.47), encoded by GJPNBCKF_00627 or GJPNBCKF_02164.
Subsystem: 8-amino-7-oxononanoate biosynthesis III

- H+ + L-Alanine + Pimeloyl-CoA -> CO2 + CoA + 8-Amino-7-oxononanoate in the cytosol. 6-Carboxyhexanoyl-CoA:L-alanine C-carboxyhexanoyltransferase (decarboxylating) (EC 2.3.1.47), encoded by GJPNBCKF_00627 or GJPNBCKF_02164.
Subsystem: 8-amino-7-oxononanoate biosynthesis II

- 4-Methyl-5--2-phosphoethyl-thiazole + 4-Amino-2-methyl-5-diphosphomethylpyrimidine -> PPi + Thiamine phosphate in the cytosol. 2-methyl-4-amino-5-hydroxymethylpyrimidine-diphosphate:4-methyl-5-(2-phosphoethyl)-thiazole 2-methyl-4-aminopyridine-5-methenyltransferase (EC 2.5.1.3), encoded by GJPNBCKF_04098.
- H+ + 4-Amino-2-methyl-5-diphosphomethylpyrimidine + 2-(2-Carboxy-4-methylthiazol-5-yl)ethyl phosphate -> PPi + CO2 + Thiamine phosphate in the cytosol. thiamine-phosphate diphosphorylase (EC 2.5.1.3), encoded by GJPNBCKF_04098.
Subsystem: thiamine diphosphate biosynthesis III (Staphylococcus)

- 4-Methyl-5--2-phosphoethyl-thiazole + 4-Amino-2-methyl-5-diphosphomethylpyrimidine -> PPi + Thiamine phosphate in the cytosol. 2-methyl-4-amino-5-hydroxymethylpyrimidine-diphosphate:4-methyl-5-(2-phosphoethyl)-thiazole 2-methyl-4-aminopyridine-5-methenyltransferase (EC 2.5.1.3), encoded by GJPNBCKF_04098.
- H+ + 4-Amino-2-methyl-5-diphosphomethylpyrimidine + 2-(2-Carboxy-4-methylthiazol-5-yl)ethyl phosphate -> PPi + CO2 + Thiamine phosphate in the cytosol. thiamine-phosphate diphosphorylase (EC 2.5.1.3), encoded by GJPNBCKF_04098.
Subsystem: thiamine diphosphate biosynthesis IV (eukaryotes)

- L-Glutamate5-semialdehyde -> H2O + H+ + 1-Pyrroline-5-carboxylate in the cytosol. L-glutamate 5-semialdehyde dehydratase (spontaneous), no gene assigned.
Subsystem: indolmycin biosynthesis

- ATP + Toxopyrimidine -> H+ + ADP + 4-Amino-5-phosphomethyl-2-methylpyrimidine in the cytosol. ATP:4-amino-5-hydroxymethyl-2-methylpyrimidine 5-phosphotransferase (EC 2.7.1.49), encoded by GJPNBCKF_02581.
- H+ + ATP + 4-Amino-5-phosphomethyl-2-methylpyrimidine <-> ADP + 4-Amino-2-methyl-5-diphosphomethylpyrimidine in the cytosol. ATP:4-amino-2-methyl-5-phosphomethylpyrimidine phosphotransferase (EC 2.7.4.7), encoded by GJPNBCKF_02581.
Subsystem: hydroxymethylpyrimidine salvage

- ATP + 6-hydroxymethyl dihydropterin -> H+ + AMP + 2-Amino-4-hydroxy-6-hydroxymethyl-7-8-dihydropteridinediphosphate in the cytosol. ATP:2-amino-4-hydroxy-6-hydroxymethyl-7,8-dihydropteridine 6'-pyrophosphotransferase (EC 2.7.6.3), encoded by GJPNBCKF_01637.
- ATP + 2-amino-6-[1-hydroxyethyl]-7-methyl-7,8-dihydropterin -> 2 H+ + AMP + [1-(2-amino-7-methyl-4-oxo-7,8-dihydro-3H-pteridin-6-yl)]ethyl diphosphate in the cytosol. 2-amino-4-hydroxy-6-hydroxymethyldihydropteridine diphosphokinase (EC 2.7.6.3), encoded by GJPNBCKF_01637.
Subsystem: 6-hydroxymethyl-dihydropterin diphosphate biosynthesis V (Pyrococcus)

- H2O + 4-Deoxy-beta-D-gluc-4-enuronosyl-(1,3)-N-acetyl-D-galactosamine 6-sulfate -> H+ + Sulfate + 4-Deoxy-beta-D-gluc-4-enuronosyl-(1,3)-N-acetyl-D-galactosamine in the cytosol. 4-Deoxy-beta-D-gluc-4-enuronosyl-(1,3)-N-acetyl-D-galactosamine-6-sulfate 6-sulfohydrolase (EC 3.1.6.10), encoded by GJPNBCKF_03081.
Subsystem: chondroitin sulfate degradation I (bacterial)

- ATP + D-Allose -> ADP + D-Allose 6-phosphate in the cytosol. ATP:D-allose 6-phosphotransferase (EC 2.7.1.55), encoded by GJPNBCKF_01776.
Subsystem: D-allose degradation

- NAD + Morphine <-> H+ + NADH + Morphinone in the cytosol. morphine:NAD+ 6-oxidoreductase (EC 1.1.1.218), encoded by GJPNBCKF_03512.
- NADP + Morphine <-> H+ + NADPH + Morphinone in the cytosol. morphine:NAD(P)+ 6-oxidoreductase (EC 1.1.1.218), encoded by GJPNBCKF_03512.
Subsystem: morphine biosynthesis

- H2O + ATP + Selenide <-> Phosphate + 2 H+ + AMP + Selenophosphate in the cytosol. ATP:selenide, water phosphotransferase (EC 2.7.9.3), encoded by GJPNBCKF_00224.
- ATP + L-Serine + tRNA(Ser) <-> PPi + 2 H+ + AMP + L-Seryl-tRNA(Ser) in the cytosol. L-Serine:tRNA(Ser) ligase (AMP-forming) (EC 6.1.1.11), encoded by GJPNBCKF_00510.
Subsystem: L-selenocysteine biosynthesis II (archaea and eukaryotes)

- L-Rhamnonate -> H2O + 2-Dehydro-3-deoxy-L-rhamnonate in the cytosol. L-Rhamnonate hydro-lyase (EC 4.2.1.90), encoded by GJPNBCKF_00971.
Subsystem: L-rhamnose degradation III

- H2O + NAD + 2-Aminomuconate semialdehyde <-> 3 H+ + NADH + o-Aminomuconate in the cytosol. 2-Aminomuconate semialdehyde:NAD+ 6-oxidoreductase (EC 1.2.1.32), encoded by GJPNBCKF_00715 or GJPNBCKF_02933 or GJPNBCKF_03039 or GJPNBCKF_03333 or GJPNBCKF_03979 or GJPNBCKF_04011 or GJPNBCKF_04182.
- H2O + NAD + 2-Hydroxy-5-methyl-cis,cis-muconic semialdehyde <-> 2 H+ + NADH + 2-Hydroxy-5-methyl-cis,cis-muconate in the cytosol. 2-hydroxy-5-methyl-cis,cis-muconic semialdehyde:NAD+ 6-oxidoreductase (EC 1.2.1.32), encoded by GJPNBCKF_00715 or GJPNBCKF_02933 or GJPNBCKF_03039 or GJPNBCKF_03333 or GJPNBCKF_03979 or GJPNBCKF_04011 or GJPNBCKF_04182.
Subsystem: 4-nitrotoluene degradation II

- H2O + NAD + 2-Aminomuconate semialdehyde <-> 3 H+ + NADH + o-Aminomuconate in the cytosol. 2-Aminomuconate semialdehyde:NAD+ 6-oxidoreductase (EC 1.2.1.32), encoded by GJPNBCKF_00715 or GJPNBCKF_02933 or GJPNBCKF_03039 or GJPNBCKF_03333 or GJPNBCKF_03979 or GJPNBCKF_04011 or GJPNBCKF_04182.
- H2O + NAD + 2-Hydroxy-5-methyl-cis,cis-muconic semialdehyde <-> 2 H+ + NADH + 2-Hydroxy-5-methyl-cis,cis-muconate in the cytosol. 2-hydroxy-5-methyl-cis,cis-muconic semialdehyde:NAD+ 6-oxidoreductase (EC 1.2.1.32), encoded by GJPNBCKF_00715 or GJPNBCKF_02933 or GJPNBCKF_03039 or GJPNBCKF_03333 or GJPNBCKF_03979 or GJPNBCKF_04011 or GJPNBCKF_04182.
Subsystem: 2-amino-3-carboxymuconate semialdehyde degradation to glutaryl-CoA

- H2O + NAD + 2-Aminomuconate semialdehyde <-> 3 H+ + NADH + o-Aminomuconate in the cytosol. 2-Aminomuconate semialdehyde:NAD+ 6-oxidoreductase (EC 1.2.1.32), encoded by GJPNBCKF_00715 or GJPNBCKF_02933 or GJPNBCKF_03039 or GJPNBCKF_03333 or GJPNBCKF_03979 or GJPNBCKF_04011 or GJPNBCKF_04182.
- H2O + NAD + 2-Hydroxy-5-methyl-cis,cis-muconic semialdehyde <-> 2 H+ + NADH + 2-Hydroxy-5-methyl-cis,cis-muconate in the cytosol. 2-hydroxy-5-methyl-cis,cis-muconic semialdehyde:NAD+ 6-oxidoreductase (EC 1.2.1.32), encoded by GJPNBCKF_00715 or GJPNBCKF_02933 or GJPNBCKF_03039 or GJPNBCKF_03333 or GJPNBCKF_03979 or GJPNBCKF_04011 or GJPNBCKF_04182.
Subsystem: 2-amino-3-carboxymuconate semialdehyde degradation to 2-hydroxypentadienoate

- H2O + NAD + 2-Aminomuconate semialdehyde <-> 3 H+ + NADH + o-Aminomuconate in the cytosol. 2-Aminomuconate semialdehyde:NAD+ 6-oxidoreductase (EC 1.2.1.32), encoded by GJPNBCKF_00715 or GJPNBCKF_02933 or GJPNBCKF_03039 or GJPNBCKF_03333 or GJPNBCKF_03979 or GJPNBCKF_04011 or GJPNBCKF_04182.
- H2O + NAD + 2-Hydroxy-5-methyl-cis,cis-muconic semialdehyde <-> 2 H+ + NADH + 2-Hydroxy-5-methyl-cis,cis-muconate in the cytosol. 2-hydroxy-5-methyl-cis,cis-muconic semialdehyde:NAD+ 6-oxidoreductase (EC 1.2.1.32), encoded by GJPNBCKF_00715 or GJPNBCKF_02933 or GJPNBCKF_03039 or GJPNBCKF_03333 or GJPNBCKF_03979 or GJPNBCKF_04011 or GJPNBCKF_04182.
Subsystem: 2-aminophenol degradation

- NAD + Perillyl alcohol <-> H+ + NADH + Perillaldehyde in the cytosol. Perillyl-alcohol:NAD+ oxidoreductase (EC 1.1.1.144), encoded by GJPNBCKF_02336.
Subsystem: limonene degradation III (to perillate)

- methylthioribose-1-phosphate <-> methylthioribulose-1-phosphate in the cytosol. 5-Methylthio-5-deoxy-D-ribose-1-phosphate ketol-isomerase (EC 5.3.1.23), no gene assigned.
- 5-Deoxyribose-1-phosphate <-> 5-deoxy-D-ribulose-1-phosphate-c0 in the cytosol. S-methyl-5-thioribose-1-phosphate isomerase (EC 5.3.1.23), no gene assigned.
Subsystem: S-methyl-5-thio-alpha-D-ribose 1-phosphate degradation I

- S-Adenosyl-L-methionine + Zymosterol -> H+ + S-Adenosyl-homocysteine + Fecosterol in the cytosol. S-Adenosyl-L-methionine:zymosterol C-methyltransferase (EC 2.1.1.41), encoded by GJPNBCKF_00328.
- S-Adenosyl-L-methionine + Cycloartenol -> H+ + S-Adenosyl-homocysteine + 24-Methylenecycloartanol in the cytosol. rxn07312 (EC 2.1.1.41), encoded by GJPNBCKF_00328.
Subsystem: ergosterol biosynthesis I

- S-Adenosyl-L-methionine + Zymosterol -> H+ + S-Adenosyl-homocysteine + Fecosterol in the cytosol. S-Adenosyl-L-methionine:zymosterol C-methyltransferase (EC 2.1.1.41), encoded by GJPNBCKF_00328.
- S-Adenosyl-L-methionine + Cycloartenol -> H+ + S-Adenosyl-homocysteine + 24-Methylenecycloartanol in the cytosol. rxn07312 (EC 2.1.1.41), encoded by GJPNBCKF_00328.
Subsystem: 24-epi-campesterol, fucosterol, and clionasterol biosynthesis (diatoms)

- Geranylgeranyl diphosphate + sn-3-O-(Geranylgeranyl)glycerol 1-phosphate -> PPi + H+ + 2,3-Bis-O-(geranylgeranyl)glycerol 1-phosphate in the cytosol. Geranylgeranyl diphosphate:sn-3-O-(geranylgeranyl)glycerol 1-phosphate geranylgeranyltransferase (EC 2.5.1.42), encoded by GJPNBCKF_03231.
- 3-hydroxy-geranylgeranyl diphosphate + (S)-3-O-geranylgeranylglyceryl phosphate -> PPi + 2-O-(3’-hydroxy)geranyl-3-O-geranyl-sn-glycerol in the cytosol. 2-O-(3’-hydroxy)geranyl-3-O-geranyl-sn-glycerol synthase (EC 2.5.1.42), encoded by GJPNBCKF_03231.
Subsystem: CDP-archaeol biosynthesis

- CMP-KDO + Lipid IV(A) -> H+ + CMP + KDO-lipid IV(A) in the cytosol. CMP-3-deoxy-D-manno-oct-2-ulosonate:lipid IVA 3-deoxy-D-manno-oct-2-ulosonate transferase (EC 2.4.99.12), encoded by GJPNBCKF_02148.
- CMP-KDO + KDO-lipid IV(A) -> H+ + CMP + kdo2-lipid iva in the cytosol. CMP-3-deoxy-D-manno-oct-2-ulosonate:(KDO)-lipid IVA 3-deoxy-D-manno-oct-2-ulosonate transferase (EC 2.4.99.13), encoded by GJPNBCKF_02148.
Subsystem: Kdo transfer to lipid IVA I

- CMP-KDO + Lipid IV(A) -> H+ + CMP + KDO-lipid IV(A) in the cytosol. CMP-3-deoxy-D-manno-oct-2-ulosonate:lipid IVA 3-deoxy-D-manno-oct-2-ulosonate transferase (EC 2.4.99.12), encoded by GJPNBCKF_02148.
- CMP-KDO + KDO-lipid IV(A) -> H+ + CMP + kdo2-lipid iva in the cytosol. CMP-3-deoxy-D-manno-oct-2-ulosonate:(KDO)-lipid IVA 3-deoxy-D-manno-oct-2-ulosonate transferase (EC 2.4.99.13), encoded by GJPNBCKF_02148.
Subsystem: Kdo transfer to lipid IVA (Brucella)

- CMP-KDO + Lipid IV(A) -> H+ + CMP + KDO-lipid IV(A) in the cytosol. CMP-3-deoxy-D-manno-oct-2-ulosonate:lipid IVA 3-deoxy-D-manno-oct-2-ulosonate transferase (EC 2.4.99.12), encoded by GJPNBCKF_02148.
- CMP-KDO + KDO-lipid IV(A) -> H+ + CMP + kdo2-lipid iva in the cytosol. CMP-3-deoxy-D-manno-oct-2-ulosonate:(KDO)-lipid IVA 3-deoxy-D-manno-oct-2-ulosonate transferase (EC 2.4.99.13), encoded by GJPNBCKF_02148.
Subsystem: Kdo transfer to lipid IVA (H. pylori)

- CMP-KDO + Lipid IV(A) -> H+ + CMP + KDO-lipid IV(A) in the cytosol. CMP-3-deoxy-D-manno-oct-2-ulosonate:lipid IVA 3-deoxy-D-manno-oct-2-ulosonate transferase (EC 2.4.99.12), encoded by GJPNBCKF_02148.
Subsystem: Kdo transfer to lipid IVA II

- CMP-KDO + Lipid IV(A) -> H+ + CMP + KDO-lipid IV(A) in the cytosol. CMP-3-deoxy-D-manno-oct-2-ulosonate:lipid IVA 3-deoxy-D-manno-oct-2-ulosonate transferase (EC 2.4.99.12), encoded by GJPNBCKF_02148.
- CMP-KDO + KDO-lipid IV(A) -> H+ + CMP + kdo2-lipid iva in the cytosol. CMP-3-deoxy-D-manno-oct-2-ulosonate:(KDO)-lipid IVA 3-deoxy-D-manno-oct-2-ulosonate transferase (EC 2.4.99.13), encoded by GJPNBCKF_02148.
Subsystem: Kdo transfer to lipid IVA (P. putida)

- CMP-KDO + Lipid IV(A) -> H+ + CMP + KDO-lipid IV(A) in the cytosol. CMP-3-deoxy-D-manno-oct-2-ulosonate:lipid IVA 3-deoxy-D-manno-oct-2-ulosonate transferase (EC 2.4.99.12), encoded by GJPNBCKF_02148.
- CMP-KDO + KDO-lipid IV(A) -> H+ + CMP + kdo2-lipid iva in the cytosol. CMP-3-deoxy-D-manno-oct-2-ulosonate:(KDO)-lipid IVA 3-deoxy-D-manno-oct-2-ulosonate transferase (EC 2.4.99.13), encoded by GJPNBCKF_02148.
Subsystem: Kdo transfer to lipid IVA (P. gingivalis)

- CMP-KDO + Lipid IV(A) -> H+ + CMP + KDO-lipid IV(A) in the cytosol. CMP-3-deoxy-D-manno-oct-2-ulosonate:lipid IVA 3-deoxy-D-manno-oct-2-ulosonate transferase (EC 2.4.99.12), encoded by GJPNBCKF_02148.
Subsystem: Kdo transfer to lipid IVA (Vibrio cholerae serogroup O1 El Tor)

- CMP-KDO + Lipid IV(A) -> H+ + CMP + KDO-lipid IV(A) in the cytosol. CMP-3-deoxy-D-manno-oct-2-ulosonate:lipid IVA 3-deoxy-D-manno-oct-2-ulosonate transferase (EC 2.4.99.12), encoded by GJPNBCKF_02148.
- CMP-KDO + KDO-lipid IV(A) -> H+ + CMP + kdo2-lipid iva in the cytosol. CMP-3-deoxy-D-manno-oct-2-ulosonate:(KDO)-lipid IVA 3-deoxy-D-manno-oct-2-ulosonate transferase (EC 2.4.99.13), encoded by GJPNBCKF_02148.
Subsystem: Kdo transfer to lipid IVA (generic)

- 2 H+ + NADH + 4-Hydroxy-L-glutamate <-> H2O + NAD + L-4-Hydroxyglutamatesemialdehyde in the cytosol. L-erythro-4-Hydroxyglutamate:NAD+ oxidoreductase (EC 1.5.5.2), encoded by GJPNBCKF_00715 or GJPNBCKF_03039 or GJPNBCKF_03409 or GJPNBCKF_03616 or GJPNBCKF_04011 or GJPNBCKF_04182.
- L-Proline + Ubiquinone-8 -> H+ + 1-Pyrroline-5-carboxylate + Ubiquinol-8 in the cytosol. proline oxidase (EC 1.5.5.2), encoded by GJPNBCKF_02458 or GJPNBCKF_03616.
Subsystem: proline to cytochrome bo oxidase electron transfer

- 2 H+ + NADH + 4-Hydroxy-L-glutamate <-> H2O + NAD + L-4-Hydroxyglutamatesemialdehyde in the cytosol. L-erythro-4-Hydroxyglutamate:NAD+ oxidoreductase (EC 1.5.5.2), encoded by GJPNBCKF_00715 or GJPNBCKF_03039 or GJPNBCKF_03409 or GJPNBCKF_03616 or GJPNBCKF_04011 or GJPNBCKF_04182.
- L-Proline + Ubiquinone-8 -> H+ + 1-Pyrroline-5-carboxylate + Ubiquinol-8 in the cytosol. proline oxidase (EC 1.5.5.2), encoded by GJPNBCKF_02458 or GJPNBCKF_03616.
Subsystem: (5R)-carbapenem carboxylate biosynthesis

- H2O + NADP + 6-Oxohexanoate <-> 2 H+ + NADPH + Adipate in the cytosol. 6-Oxohexanoate:NADP oxidoreductase (EC 1.2.1.4), encoded by GJPNBCKF_00715 or GJPNBCKF_02933 or GJPNBCKF_03039 or GJPNBCKF_03333 or GJPNBCKF_03409 or GJPNBCKF_03979 or GJPNBCKF_04011 or GJPNBCKF_04182.
Subsystem: cyclohexanol degradation

- H2O + NADP + 6-Oxohexanoate <-> 2 H+ + NADPH + Adipate in the cytosol. 6-Oxohexanoate:NADP oxidoreductase (EC 1.2.1.4), encoded by GJPNBCKF_00715 or GJPNBCKF_02933 or GJPNBCKF_03039 or GJPNBCKF_03333 or GJPNBCKF_03409 or GJPNBCKF_03979 or GJPNBCKF_04011 or GJPNBCKF_04182.
Subsystem: nylon-6 oligomer degradation

- GTP + Adenosyl cobinamide phosphate <-> PPi + Adenosylcobinamide-GDP in the cytosol. Adenosyl cobinamide phosphate guanyltransferase (EC 2.7.7.62), encoded by GJPNBCKF_00001.
Subsystem: adenosylcobinamide-GDP salvage from assorted adenosylcobamides

- NAD + cis-2,3-Dihydro-2,3-dihydroxybiphenyl <-> H+ + NADH + 3-Phenylcatechol in the cytosol. cis-3-phenylcyclohexa-3,5-diene-1,2-diol:NAD+ oxidoreductase (EC 1.3.1.56), encoded by GJPNBCKF_01260.
- NAD + cis-2,3-Dihydro-2,3-dihydroxy-4'-chlorobiphenyl <-> H+ + NADH + 2,3-Dihydroxy-4'-chlorobiphenyl in the cytosol. cis-2,3-dihydro-2,3-dihydroxy-4'-chlorobiphenyl:NAD+ oxidoreductase (EC 1.3.1.56), encoded by GJPNBCKF_01260.
Subsystem: diphenyl ethers degradation

- NAD + 4-Sulfobenzyl alcohol <-> H+ + NADH + 4-Sulfobenzaldehyde in the cytosol. 4-(hydroxymethyl)benzenesulfonate:NAD+ oxidoreductase (EC 1.1.1.257), encoded by GJPNBCKF_00715 or GJPNBCKF_03333 or GJPNBCKF_03409 or GJPNBCKF_03979 or GJPNBCKF_04011 or GJPNBCKF_04182.
- H2O + NAD + 4-Sulfobenzaldehyde <-> 2 H+ + NADH + 4-Sulfobenzoate in the cytosol. 4-formylbenzenesulfonate:NAD+ oxidoreductase (EC 1.2.1.62), encoded by GJPNBCKF_00715 or GJPNBCKF_03333 or GJPNBCKF_03409 or GJPNBCKF_03979 or GJPNBCKF_04011 or GJPNBCKF_04182.
Subsystem: 4-toluenesulfonate degradation I

- H2O + Chloroacetic acid <-> H+ + Glycolate + Cl- in the cytosol. Chloroacetic acid halidohydrolase (EC 3.8.1.2), no gene assigned.
Subsystem: fluoroacetate degradation

- H2O + Chloroacetic acid <-> H+ + Glycolate + Cl- in the cytosol. Chloroacetic acid halidohydrolase (EC 3.8.1.2), no gene assigned.
- H2O + (S)-2-Haloacid <-> 2 H+ + Halide + (R)-2-Hydroxyacid in the cytosol. (S)-2-haloacid halidohydrolase (EC 3.8.1.2), no gene assigned.
Subsystem: 2-chloroacrylate degradation I

- H2O + Chloroacetic acid <-> H+ + Glycolate + Cl- in the cytosol. Chloroacetic acid halidohydrolase (EC 3.8.1.2), no gene assigned.
Subsystem: butachlor degradation

- NAD + Formaldehyde + Mycothiol <-> H+ + NADH + S-Formylmycothiol in the cytosol. formaldehyde:NAD+ oxidoreductase (mycothiol-formylating) (EC 1.1.1.306, 1.2.1.66), encoded by GJPNBCKF_02775 or GJPNBCKF_03345.
- NAD + (1S,2R,3R,4S,5S,6R)-2,3,4,5,6-pentahydroxycyclohexyl 2-{[N-acetyl-S-(hydroxymethyl)-L-cysteinyl]amino}-2-deoxy-alpha-D-glucopyranoside <-> H+ + NADH + S-Formylmycothiol in the cytosol. S-(hydroxymethyl)mycothiol:NAD+ oxidoreductase (EC 1.1.1.306, 1.2.1.66), encoded by GJPNBCKF_02775 or GJPNBCKF_03345.
Subsystem: formaldehyde oxidation III (mycothiol-dependent)

- NAD + Formaldehyde + Mycothiol <-> H+ + NADH + S-Formylmycothiol in the cytosol. formaldehyde:NAD+ oxidoreductase (mycothiol-formylating) (EC 1.1.1.306, 1.2.1.66), encoded by GJPNBCKF_02775 or GJPNBCKF_03345.
- NAD + (1S,2R,3R,4S,5S,6R)-2,3,4,5,6-pentahydroxycyclohexyl 2-{[N-acetyl-S-(hydroxymethyl)-L-cysteinyl]amino}-2-deoxy-alpha-D-glucopyranoside <-> H+ + NADH + S-Formylmycothiol in the cytosol. S-(hydroxymethyl)mycothiol:NAD+ oxidoreductase (EC 1.1.1.306, 1.2.1.66), encoded by GJPNBCKF_02775 or GJPNBCKF_03345.
Subsystem: formaldehyde oxidation V (bacillithiol-dependent)

- O2 + 2-Oxoglutarate + Taurine -> CO2 + Succinate + Sulfite + Aminoacetaldehyde in the cytosol. Taurine, 2-oxoglutarate:O2 oxidoreductase (sulfite-forming) (EC 1.14.11.17), encoded by GJPNBCKF_04313.
Subsystem: taurine degradation IV

- ADC -> H+ + Pyruvate + ABEE in the cytosol. 4-amino-4-deoxychorismate pyruvate-lyase (EC 4.1.3.38), encoded by GJPNBCKF_01372.
Subsystem: 4-aminobenzoate biosynthesis II

- Fumarate + Toluol -> Benzylsuccinate in the cytosol. Benzylsuccinate fumarate-lyase (EC 4.1.99.11), encoded by GJPNBCKF_00580 or GJPNBCKF_03251.
Subsystem: toluene degradation to benzoyl-CoA (anaerobic)

- NAD + Sorbitol 6-phosphate <-> H+ + NADH + D-fructose-6-phosphate in the cytosol. D-sorbitol-6-phosphate:NAD 2-oxidoreductase (EC 1.1.1.140), encoded by GJPNBCKF_00755.
- NAD + D-mannitol-1-phosphate <-> H+ + NADH + 6-O-phosphonato-beta-D-fructofuranose in the cytosol. D-Mannitol-1-phosphate:NAD+ 5-oxidoreductase (EC 1.1.1.17), encoded by GJPNBCKF_00755 or GJPNBCKF_02182.
Subsystem: L-sorbose degradation

- NAD + Sorbitol 6-phosphate <-> H+ + NADH + D-fructose-6-phosphate in the cytosol. D-sorbitol-6-phosphate:NAD 2-oxidoreductase (EC 1.1.1.140), encoded by GJPNBCKF_00755.
- NAD + D-mannitol-1-phosphate <-> H+ + NADH + 6-O-phosphonato-beta-D-fructofuranose in the cytosol. D-Mannitol-1-phosphate:NAD+ 5-oxidoreductase (EC 1.1.1.17), encoded by GJPNBCKF_00755 or GJPNBCKF_02182.
Subsystem: D-sorbitol degradation II

- 4-Hydroxybenzoate + all-trans-Hexaprenyl diphosphate -> PPi + H+ + 3-Hexaprenyl-4-hydroxybenzoate in the cytosol. rxn03894 (EC 2.5.1.39), encoded by GJPNBCKF_01729.
- 4-Hydroxybenzoate + Solanesyl diphosphate -> PPi + H+ + Nonaprenyl-4-hydroxybenzoate in the cytosol. solanesyl-diphosphate:4-hydroxybenzoate nonaprenyltransferase (EC 2.5.1.39), encoded by GJPNBCKF_01729.
Subsystem: plastoquinol-9 biosynthesis II

- H2O + Chlorophyll a <-> 2 H+ + Phytol + Chlorophyllide in the cytosol. chlorophyll chlorophyllidohydrolase (EC 3.1.1.14), encoded by GJPNBCKF_03110.
- H2O + Chlorophyll b <-> Phytol + Chlorophyllide b in the cytosol. chlorophyll chlorophyllidohydrolase (EC 3.1.1.14), encoded by GJPNBCKF_03110.
Subsystem: chlorophyll a degradation I

- H2O + Chlorophyll a <-> 2 H+ + Phytol + Chlorophyllide in the cytosol. chlorophyll chlorophyllidohydrolase (EC 3.1.1.14), encoded by GJPNBCKF_03110.
- H2O + Chlorophyll b <-> Phytol + Chlorophyllide b in the cytosol. chlorophyll chlorophyllidohydrolase (EC 3.1.1.14), encoded by GJPNBCKF_03110.
Subsystem: chlorophyll a degradation II

- H2O + Chlorophyll a <-> 2 H+ + Phytol + Chlorophyllide in the cytosol. chlorophyll chlorophyllidohydrolase (EC 3.1.1.14), encoded by GJPNBCKF_03110.
- H2O + Chlorophyll b <-> Phytol + Chlorophyllide b in the cytosol. chlorophyll chlorophyllidohydrolase (EC 3.1.1.14), encoded by GJPNBCKF_03110.
Subsystem: chlorophyll a degradation III

- Sedoheptulose7-phosphate <-> D-Glycero-D-manno-heptose7-phosphate in the cytosol. D-glycero-beta-D-manno-heptose-7-phosphate aldose-ketose-isomerase (EC 5.3.1.28), encoded by GJPNBCKF_01956 or GJPNBCKF_03743.
Subsystem: GDP-D-glycero-alpha-D-manno-heptose biosynthesis

- H2O + NAD + Vanillin -> 2 H+ + NADH + Vanillate in the cytosol. vanillin:NAD oxidoreductase (EC 1.2.1.67), encoded by GJPNBCKF_00715 or GJPNBCKF_02933 or GJPNBCKF_03039 or GJPNBCKF_03333 or GJPNBCKF_03409 or GJPNBCKF_03979 or GJPNBCKF_04011 or GJPNBCKF_04182.
- H2O + NAD + Protocatechualdehyde <-> H+ + NADH + Protocatechuate in the cytosol. Vanillin: NAD oxidoreductase (34dhbald) (EC 1.2.1.67), encoded by GJPNBCKF_00715 or GJPNBCKF_02933 or GJPNBCKF_03039 or GJPNBCKF_03333 or GJPNBCKF_03409 or GJPNBCKF_03979 or GJPNBCKF_04011 or GJPNBCKF_04182.
Subsystem: vanillin and vanillate degradation I

- H2O + NAD + Vanillin -> 2 H+ + NADH + Vanillate in the cytosol. vanillin:NAD oxidoreductase (EC 1.2.1.67), encoded by GJPNBCKF_00715 or GJPNBCKF_02933 or GJPNBCKF_03039 or GJPNBCKF_03333 or GJPNBCKF_03409 or GJPNBCKF_03979 or GJPNBCKF_04011 or GJPNBCKF_04182.
- H2O + NAD + Protocatechualdehyde <-> H+ + NADH + Protocatechuate in the cytosol. Vanillin: NAD oxidoreductase (34dhbald) (EC 1.2.1.67), encoded by GJPNBCKF_00715 or GJPNBCKF_02933 or GJPNBCKF_03039 or GJPNBCKF_03333 or GJPNBCKF_03409 or GJPNBCKF_03979 or GJPNBCKF_04011 or GJPNBCKF_04182.
Subsystem: vanillin and vanillate degradation II

- 2 H+ + NADH + FMN -> NAD + FMNH2 in the cytosol. FMNH2:NAD+ oxidoreductase (EC 1.5.1.39), encoded by GJPNBCKF_03122 or GJPNBCKF_03609.
Subsystem: dibenzothiophene desulfurization

- H2O + 2-(alpha-D-Mannosyl)-3-phosphoglycerate -> Phosphate + H+ + alpha-Mannosylglycerate in the cytosol. alpha-D-mannosyl-3-phosphoglycerate phosphohydrolase (EC 3.1.3.70), encoded by GJPNBCKF_00039.
Subsystem: mannosylglycerate biosynthesis I

- H2O + 5-Hydroxyisourate -> H+ + 5-Hydroxy-2-oxo-4-ureido-2,5-dihydro-1H-imidazole-5-carboxylate in the cytosol. 5-Hydroxyisourate amidohydrolase (EC 3.5.2.17), encoded by GJPNBCKF_00024.
Subsystem: urate conversion to allantoin I

- H2O + 5-Hydroxyisourate -> H+ + 5-Hydroxy-2-oxo-4-ureido-2,5-dihydro-1H-imidazole-5-carboxylate in the cytosol. 5-Hydroxyisourate amidohydrolase (EC 3.5.2.17), encoded by GJPNBCKF_00024.
Subsystem: urate conversion to allantoin II

- H2O + 5-Hydroxyisourate -> H+ + 5-Hydroxy-2-oxo-4-ureido-2,5-dihydro-1H-imidazole-5-carboxylate in the cytosol. 5-Hydroxyisourate amidohydrolase (EC 3.5.2.17), encoded by GJPNBCKF_00024.
Subsystem: urate conversion to allantoin III

- H2O + O2 + Abscisic aldehyde -> H+ + H2O2 + (-)-ABA in the cytosol. abscisic-aldehyde:oxygen oxidoreductase (EC 1.2.3.14), encoded by GJPNBCKF_04204.
Subsystem: abscisic acid biosynthesis

- L-Glutamate + L-Aspartate4-semialdehyde <-> 2-Oxoglutarate + L-2,4-Diaminobutyrate in the cytosol. L-2,4-diaminobutyrate:2-oxoglutarate 4-aminotransferase (EC 2.6.1.76), encoded by GJPNBCKF_00716 or GJPNBCKF_01885 or GJPNBCKF_02935.
Subsystem: pyoverdine I biosynthesis

- L-Glutamate + L-Aspartate4-semialdehyde <-> 2-Oxoglutarate + L-2,4-Diaminobutyrate in the cytosol. L-2,4-diaminobutyrate:2-oxoglutarate 4-aminotransferase (EC 2.6.1.76), encoded by GJPNBCKF_00716 or GJPNBCKF_01885 or GJPNBCKF_02935.
Subsystem: rhizobactin 1021 biosynthesis

- L-Glutamate + L-Aspartate4-semialdehyde <-> 2-Oxoglutarate + L-2,4-Diaminobutyrate in the cytosol. L-2,4-diaminobutyrate:2-oxoglutarate 4-aminotransferase (EC 2.6.1.76), encoded by GJPNBCKF_00716 or GJPNBCKF_01885 or GJPNBCKF_02935.
Subsystem: ectoine degradation

- L-Glutamate + L-Aspartate4-semialdehyde <-> 2-Oxoglutarate + L-2,4-Diaminobutyrate in the cytosol. L-2,4-diaminobutyrate:2-oxoglutarate 4-aminotransferase (EC 2.6.1.76), encoded by GJPNBCKF_00716 or GJPNBCKF_01885 or GJPNBCKF_02935.
Subsystem: baumannoferrin biosynthesis

- H2O + NAD + Sulfoacetaldehyde <-> 2 H+ + NADH + Sulfoacetate in the cytosol. sulfoacetaldehyde:NAD+ oxidoreductase (EC 1.2.1.73), encoded by GJPNBCKF_00715 or GJPNBCKF_02933 or GJPNBCKF_03409 or GJPNBCKF_04182.
Subsystem: sulfoacetaldehyde degradation II

- NAD + S-(Hydroxymethyl)glutathione -> H+ + NADH + S-Formylglutathione in the cytosol. S-(hydroxymethyl)glutathione dehydrogenase (EC 1.1.1.284), encoded by GJPNBCKF_03375.
- NADP + S-(Hydroxymethyl)glutathione -> H+ + NADPH + S-Formylglutathione in the cytosol. S-(hydroxymethyl)glutathione:NADP+ oxidoreductase (EC 1.1.1.284), encoded by GJPNBCKF_03375.
Subsystem: protein S-nitrosylation and denitrosylation

- Isopentenyldiphosphate + Farnesylfarnesylgeraniol -> PPi + H+ + Solanesyl diphosphate in the cytosol. (E)-octaprenyl-diphosphate:isopentenyl-diphosphate octaprenyltranstransferase (EC 2.5.1.84), encoded by GJPNBCKF_01994.
- 7 Isopentenyldiphosphate + Geranyldiphosphate -> 7 PPi + 7 H+ + Solanesyl diphosphate in the cytosol. geranyl-diphosphate:isopentenyl-diphosphate transtransferase (adding 7 isopentenyl units) (EC 2.5.1.84), encoded by GJPNBCKF_01994.
Subsystem: nonaprenyl diphosphate biosynthesis I

- Isopentenyldiphosphate + Farnesylfarnesylgeraniol -> PPi + H+ + Solanesyl diphosphate in the cytosol. (E)-octaprenyl-diphosphate:isopentenyl-diphosphate octaprenyltranstransferase (EC 2.5.1.84), encoded by GJPNBCKF_01994.
Subsystem: nonaprenyl diphosphate biosynthesis II

- 2 H+ + Carbamate <-> CO2 + NH3 in the cytosol. carbamate hydro-lyase (EC 3.5.1.110), encoded by GJPNBCKF_03359 or GJPNBCKF_03613.
- H+ + NADPH + 3-Oxopropanoate -> NADP + Hydracrylic acid in the cytosol. 3-hydroxypropionate:NADP+ oxidoreductase (EC 1.1.1.298), encoded by GJPNBCKF_03610.
Subsystem: uracil degradation III

- H2O + gamma-Glutamyl-GABA <-> L-Glutamate + GABA in the cytosol. 4-(Glutamylamino)butanoate amidohydrolase (EC 3.5.1.94), encoded by GJPNBCKF_02931.
- ATP + L-Glutamate + Putrescine -> Phosphate + H+ + ADP + gamma-L-Glutamylputrescine in the cytosol. glutamate putrescine ligase (EC 6.3.1.11), encoded by GJPNBCKF_02930.
Subsystem: putrescine degradation II

- Acetyl-CoA + carboxybiotin -> Malonyl-CoA + BIOT in the cytosol. Acetyl-CoA carbon-dioxide ligase (EC 2.1.3.15), encoded by GJPNBCKF_01042 and GJPNBCKF_01680.
- Acetyl-CoA + Carboxybiotin-carboxyl-carrier protein -> Malonyl-CoA + Holo-[carboxylase] in the cytosol. Acetyl-CoA:carbon-dioxide ligase (ADP-forming) (EC 2.1.3.15), encoded by GJPNBCKF_01042 and GJPNBCKF_01680.
Subsystem: candicidin biosynthesis

- Malonyl-CoA + ACP -> CoA + Malonyl-acyl-carrierprotein- in the cytosol. Malonyl-CoA:[acyl-carrier-protein] S-malonyltransferase (EC 2.3.1.39), encoded by GJPNBCKF_00184 or GJPNBCKF_00287 or GJPNBCKF_01535 or GJPNBCKF_01368.
Subsystem: fatty acid biosynthesis (plant mitochondria)

- Malonyl-CoA + ACP -> CoA + Malonyl-acyl-carrierprotein- in the cytosol. Malonyl-CoA:[acyl-carrier-protein] S-malonyltransferase (EC 2.3.1.39), encoded by GJPNBCKF_00184 or GJPNBCKF_00287 or GJPNBCKF_01535 or GJPNBCKF_01368.
Subsystem: mupirocin biosynthesis

- Malonyl-CoA + ACP -> CoA + Malonyl-acyl-carrierprotein- in the cytosol. Malonyl-CoA:[acyl-carrier-protein] S-malonyltransferase (EC 2.3.1.39), encoded by GJPNBCKF_00184 or GJPNBCKF_00287 or GJPNBCKF_01535 or GJPNBCKF_01368.
Subsystem: bryostatin biosynthesis

- Malonyl-CoA + ACP -> CoA + Malonyl-acyl-carrierprotein- in the cytosol. Malonyl-CoA:[acyl-carrier-protein] S-malonyltransferase (EC 2.3.1.39), encoded by GJPNBCKF_00184 or GJPNBCKF_00287 or GJPNBCKF_01535 or GJPNBCKF_01368.
Subsystem: pederin biosynthesis

- Malonyl-CoA + ACP -> CoA + Malonyl-acyl-carrierprotein- in the cytosol. Malonyl-CoA:[acyl-carrier-protein] S-malonyltransferase (EC 2.3.1.39), encoded by GJPNBCKF_00184 or GJPNBCKF_00287 or GJPNBCKF_01535 or GJPNBCKF_01368.
Subsystem: PWY-8438

- 2 H+ + 2-Oxoglutarate + L-Glutamine + 2 Reducedferredoxin -> 2 L-Glutamate + 2 Oxidizedferredoxin in the cytosol. L-Glutamate:ferredoxin oxidoreductase (transaminating) (EC 1.4.7.1), encoded by GJPNBCKF_02019.
Subsystem: L-glutamate biosynthesis V

- H2O + Acyl-CoA -> 2 H+ + CoA + Carboxylic acid in the cytosol. Acyl-CoA hydrolase (EC 3.1.2.20), encoded by GJPNBCKF_03100.
- CoA + 2-Oxobutyrate + 2 Oxidizedferredoxin -> H+ + CO2 + Propionyl-CoA + 2 Reducedferredoxin in the cytosol. 2-oxobutanoate:ferredoxin 2-oxidoreductase (CoA-propionylating) (EC 1.2.7.1, 1.2.7.2), no gene assigned.
Subsystem: 2-oxobutanoate degradation II

- H2O + Acyl-CoA -> 2 H+ + CoA + Carboxylic acid in the cytosol. Acyl-CoA hydrolase (EC 3.1.2.20), encoded by GJPNBCKF_03100.
Subsystem: palmitoleate biosynthesis IV (fungi and animals)

- H2O + Acyl-CoA -> 2 H+ + CoA + Carboxylic acid in the cytosol. Acyl-CoA hydrolase (EC 3.1.2.20), encoded by GJPNBCKF_03100.
Subsystem: acyl-CoA hydrolysis

- H+ + NADP + 2 Reducedferredoxin -> NADPH + 2 Oxidizedferredoxin in the cytosol. Ferredoxin:NADP+ oxidoreductase (EC 1.18.1.2, 1.6.7.1), encoded by GJPNBCKF_03225.
Subsystem: photosynthesis light reactions

- H+ + CO2 + Acetyl-CoA + 2 Reducedferredoxin <-> Pyruvate + CoA + 2 Oxidizedferredoxin in the cytosol. pyruvate ferredoxin oxidoreductase (EC 1.2.7.1), encoded by GJPNBCKF_03987.
Subsystem: PYR-ACCOA-FROX

- H2O + ACP -> H+ + Phosphopantetheine + apo-ACP in the cytosol. [Acyl-carrier-protein] 4'-pantetheine-phosphohydrolase (EC 3.1.4.14), encoded by GJPNBCKF_02475.
- CoA + apo-ACP <-> H+ + Adenosine 3-5-bisphosphate + ACP in the cytosol. CoA:apo-[acyl-carrier-protein] pantetheinephosphotransferase (EC 2.7.8.7), encoded by GJPNBCKF_01282.
Subsystem: acyl carrier protein metabolism

- CoA + apo-ACP <-> H+ + Adenosine 3-5-bisphosphate + ACP in the cytosol. CoA:apo-[acyl-carrier-protein] pantetheinephosphotransferase (EC 2.7.8.7), encoded by GJPNBCKF_01282.
Subsystem: acyl carrier protein activation

- CoA + apo-ACP <-> H+ + Adenosine 3-5-bisphosphate + ACP in the cytosol. CoA:apo-[acyl-carrier-protein] pantetheinephosphotransferase (EC 2.7.8.7), encoded by GJPNBCKF_01282.
Subsystem: petrobactin biosynthesis

- UDP + N-Acetyl-D-glucosaminyllipopolysaccharide -> UDP-N-acetylglucosamine + LPS in the cytosol. UDP-N-acetyl-D-glucosamine:lipopolysaccharide N-acetylglucosaminyltransferase (EC 2.4.1.56), no gene assigned.
- UDP + 3-alpha-D-Galactosyl-[lipopolysaccharide glucose] -> UDP-galactose + LPS in the cytosol. UDPgalactose:lipopolysaccharide 3-alpha-D-galactosyltransferase (EC 2.4.1.44), encoded by GJPNBCKF_02154.
Subsystem: lipid A-core biosynthesis (Salmonella)